One subsystem of Path2Models BMID000000142520, a genome-scale metabolic model of Mycoplasma gallisepticum (strain R(high / passage 156)): 11 reactions and 10 genes.
The model assigns no subsystems; reactions are grouped by the KEGG pathway of their KEGG reaction, so a group may be only a fragment of its pathway. Arrows are two-way because the pipeline did not curate directions.

1. D-fructose-1,6-bisphosphate D-glyceraldehyde-3-phosphate-lyase (glycerone-phosphate-forming), EC 4.1.2.13
   D-fructofuranose 1,6-bisphosphate(4-) ⇌ D-glyceraldehyde 3-phosphate + glycerone phosphate  (intracellular)
   Genes: MGAH_0498

2. D-glyceraldehyde-3-phosphate:NAD+ oxidoreductase (phosphorylating), EC 1.2.1.12, 1.2.1.13, 1.2.1.59
   H(+) + NADH(2-) + 3-phosphonato-D-glyceroyl phosphate(4-) ⇌ D-glyceraldehyde 3-phosphate + NAD(+) + phosphate  (intracellular)
   Genes: MGAH_0330 or MGAH_1186

3. D-glyceraldehyde-3-phosphate aldose-ketose-isomerase, EC 5.3.1.1
   glycerone phosphate ⇌ D-glyceraldehyde 3-phosphate  (intracellular)
   Genes: MGAH_0357

4. Sedoheptulose-7-phosphate:D-glyceraldehyde-3-phosphate glycolaldehyde transferase, EC 2.2.1.1
   sedoheptulose 7-phosphate(2-) + D-glyceraldehyde 3-phosphate ⇌ D-xylulose 5-phosphate(2-) + D-ribose 5-phosphate  (intracellular)
   Genes: MGAH_0342 or MGAH_0666

5. D-ribose-5-phosphate aldose-ketose-isomerase, EC 5.3.1.20, 5.3.1.6
   D-ribulose 5-phosphate(2-) ⇌ D-ribose 5-phosphate  (intracellular)
   Genes: MGAH_0866

6. D-Ribulose-5-phosphate 3-epimerase, EC 5.1.3.1
   D-xylulose 5-phosphate(2-) ⇌ D-ribulose 5-phosphate(2-)  (intracellular)
   Genes: MGAH_0455

7. D-Fructose 6-phosphate:D-glyceraldehyde-3-phosphate glycolaldehyde transferase, EC 2.2.1.1
   D-xylulose 5-phosphate(2-) + D-erythrose 4-phosphate(2-) ⇌ D-glyceraldehyde 3-phosphate + beta-D-fructofuranose 6-phosphate(2-)  (intracellular)
   Genes: MGAH_0342 or MGAH_0666

8. D-glyceraldehyde-3-phosphate:NADP+ oxidoreductase (phosphorylating), EC 1.2.1.13, 1.2.1.59
   H(+) + 3-phosphonato-D-glyceroyl phosphate(4-) + NADPH ⇌ NADP(+) + D-glyceraldehyde 3-phosphate + phosphate  (intracellular)
   Genes: MGAH_0330 or MGAH_1186

9. D-Fructose-1,6-bisphosphate 1-phosphohydrolase, EC 3.1.3.11
   H2O + D-fructofuranose 1,6-bisphosphate(4-) ⇌ beta-D-fructofuranose 6-phosphate(2-) + phosphate  (intracellular)
   Genes: MGAH_0157

10. Sedoheptulose 1,7-bisphosphate D-glyceraldehyde-3-phosphate-lyase, EC 4.1.2.-, 4.1.2.13
   D-erythrose 4-phosphate(2-) + glycerone phosphate ⇌ sedoheptulose 1,7-bisphosphate(4-)  (intracellular)
   Genes: MGAH_0498

11. ATP:3-phospho-D-glycerate 1-phosphotransferase, EC 2.7.2.3
   3-phosphonato-D-glyceroyl phosphate(4-) + ADP ⇌ 3-phospho-D-glycerate + ATP  (intracellular)
   Genes: MGAH_1187

Subsystem: Carbon fixation in photosynthetic organisms